Path2Models BMID000000140673: Zeatin biosynthesis
Organism: Clostridium botulinum (strain Eklund 17B / Type B)
1 reaction and 1 gene.
The model assigns no subsystems; reactions are grouped by the KEGG pathway of their KEGG reaction, so a group may be only a fragment of its pathway. Arrows are two-way because the pipeline did not curate directions.

1. delta2-isopentenyl-diphosphate:tRNA isopentenyltransferase (MNXR59223_i), EC 2.5.1.75, 2.5.1.8
   Dimethylallyl diphosphate + polynucleotide <=> diphosphate(3-) + tRNA containing 6-isopentenyladenosine  (intracellular)
   Genes: CLL_A1817